Pathway: O-Antigen nucleotide sugar biosynthesis - Helicobacter pylori PeCan4
KEGG pathway hpc00541
Organism: Helicobacter pylori PeCan4 (Prokaryotes > Bacteria > Campylobacterota > Helicobacter)
Derived from the reference map by orthology, which does not show that the pathway is active here.
Class: Metabolism > Glycan biosynthesis and metabolism

CMP-Pse5Ac7Ac biosynthesis, UDP-GlcNAc => CMP-Pse5Ac7Ac (module M01007, complete in this genome)
1. UDP-N-acetyl-alpha-D-glucosamine => UDP-2-acetamido-2,6-dideoxy-beta-L-arabino-hexos-4-ulose. UDP-N-acetyl-alpha-D-glucosamine <=> UDP-2-acetamido-2,6-dideoxy-beta-L-arabino-hexos-4-ulose + H2O (R09697, EC 4.2.1.115). Catalysed by UDP-N-acetylglucosamine 4,6-dehydratase: HPPC_04255.
2. UDP-2-acetamido-2,6-dideoxy-beta-L-arabino-hexos-4-ulose => UDP-4-amino-4,6-dideoxy-N-acetyl-beta-L-altrosamine. UDP-4-amino-4,6-dideoxy-N-acetyl-beta-L-altrosamine + 2-Oxoglutarate <=> UDP-2-acetamido-2,6-dideoxy-beta-L-arabino-hexos-4-ulose + L-Glutamate (R09825, EC 2.6.1.92). Catalysed by UDP-4-amino-4,6-dideoxy-L-N-acetyl-beta-L-altrosamine transaminase: HPPC_05285.
3. UDP-4-amino-4,6-dideoxy-N-acetyl-beta-L-altrosamine => UDP-2,4-bis(acetamido)-2,4,6-trideoxy-beta-L-altropyranose. UDP-4-amino-4,6-dideoxy-N-acetyl-beta-L-altrosamine + Acetyl-CoA <=> UDP-2,4-bis(acetamido)-2,4,6-trideoxy-beta-L-altropyranose + CoA (R09842, EC 2.3.1.202). Catalysed by UDP-4-amino-4,6-dideoxy-N-acetyl-beta-L-altrosamine N-acetyltransferase: HPPC_01660.
4. UDP-2,4-bis(acetamido)-2,4,6-trideoxy-beta-L-altropyranose => 2,4-Bis(acetamido)-2,4,6-trideoxy-beta-L-altropyranose. UDP-2,4-bis(acetamido)-2,4,6-trideoxy-beta-L-altropyranose + H2O <=> 2,4-Bis(acetamido)-2,4,6-trideoxy-beta-L-altropyranose + UDP (R09834, EC 3.6.1.57). Catalysed by UDP-2,4-diacetamido-2,4,6-trideoxy-beta-L-altropyranose hydrolase: HPPC_01655.
5. 2,4-Bis(acetamido)-2,4,6-trideoxy-beta-L-altropyranose => Pseudaminic acid. 2,4-Bis(acetamido)-2,4,6-trideoxy-beta-L-altropyranose + Phosphoenolpyruvate + H2O <=> Pseudaminic acid + Orthophosphate (R09841, EC 2.5.1.97). Catalysed by pseudaminic acid synthase: HPPC_00900.
6. Pseudaminic acid => CMP-pseudaminic acid. Pseudaminic acid + CTP <=> CMP-pseudaminic acid + Diphosphate (R09843, EC 2.7.7.81). Catalysed by pseudaminic acid cytidylyltransferase: HPPC_01650.

ADP-LDmanHep biosynthesis, sedoheptulose-7P => ADP-LDmanHep (module M00064, complete in this genome)
1. Sedoheptulose 7-phosphate <=> D-glycero-beta-D-manno-Heptose 7-phosphate (R05645, EC 5.3.1.28). Catalysed by D-sedoheptulose 7-phosphate isomerase: HPPC_04330.
2. D-glycero-beta-D-manno-Heptose 7-phosphate => D-glycero-beta-D-manno-Heptose 1,7-bisphosphate. ATP + D-glycero-beta-D-manno-Heptose 7-phosphate <=> ADP + D-glycero-beta-D-manno-Heptose 1,7-bisphosphate (R05646, EC 2.7.1.167). Catalysed by D-beta-D-heptose 7-phosphate kinase / D-beta-D-heptose 1-phosphate adenosyltransferase: HPPC_04335.
3. D-glycero-beta-D-manno-Heptose 1,7-bisphosphate => D-glycero-beta-D-manno-Heptose 1-phosphate. D-glycero-beta-D-manno-Heptose 1,7-bisphosphate + H2O <=> D-glycero-beta-D-manno-Heptose 1-phosphate + Orthophosphate (R05647, EC 3.1.3.82). Catalysed by D-glycero-D-manno-heptose 1,7-bisphosphate phosphatase: HPPC_04345.
4. D-glycero-beta-D-manno-Heptose 1-phosphate => ADP-D-glycero-beta-D-manno-heptose. ATP + D-glycero-beta-D-manno-Heptose 1-phosphate <=> Diphosphate + ADP-D-glycero-beta-D-manno-heptose (R05644, EC 2.7.7.70). Catalysed by D-beta-D-heptose 7-phosphate kinase / D-beta-D-heptose 1-phosphate adenosyltransferase: HPPC_04335.
5. ADP-D-glycero-beta-D-manno-heptose <=> ADP-L-glycero-beta-D-manno-heptose (R05176, EC 5.1.3.20). Catalysed by ADP-L-glycero-D-manno-heptose 6-epimerase: HPPC_04340.

CMP-KDO biosynthesis, ribulose-5P => CMP-KDO (module M00063, complete in this genome)
1. D-Ribulose 5-phosphate <=> D-Arabinose 5-phosphate. D-Arabinose 5-phosphate <=> D-Ribulose 5-phosphate (R01530, EC 5.3.1.13). Catalysed by arabinose-5-phosphate isomerase: HPPC_06955.
2. D-Arabinose 5-phosphate => 3-Deoxy-D-manno-octulosonate 8-phosphate. 3-Deoxy-D-manno-octulosonate 8-phosphate + Orthophosphate <=> Phosphoenolpyruvate + D-Arabinose 5-phosphate + H2O (R03254, EC 2.5.1.55). Catalysed by 2-dehydro-3-deoxyphosphooctonate aldolase (KDO 8-P synthase): HPPC_00015.
3. 3-Deoxy-D-manno-octulosonate 8-phosphate => 3-Deoxy-D-manno-octulosonate. 3-Deoxy-D-manno-octulosonate 8-phosphate + H2O <=> 3-Deoxy-D-manno-octulosonate + Orthophosphate (R03350, EC 3.1.3.45). Catalysed by 3-deoxy-D-manno-octulosonate 8-phosphate phosphatase (KDO 8-P phosphatase): HPPC_08020.
4. 3-Deoxy-D-manno-octulosonate => CMP-3-deoxy-D-manno-octulosonate. CTP + 3-Deoxy-D-manno-octulosonate <=> Diphosphate + CMP-3-deoxy-D-manno-octulosonate (R03351, EC 2.7.7.38). Catalysed by 3-deoxy-manno-octulosonate cytidylyltransferase (CMP-KDO synthetase): HPPC_01165.

GDP-L-Fuc biosynthesis, GDP-Man => GDP-L-Fuc (module M01016, complete in this genome)
1. GDP-mannose => GDP-4-dehydro-6-deoxy-D-mannose. GDP-mannose <=> GDP-4-dehydro-6-deoxy-D-mannose + H2O (R00888, EC 4.2.1.47). Catalysed by GDPmannose 4,6-dehydratase: HPPC_00205.
2. GDP-4-dehydro-6-deoxy-D-mannose => GDP-L-fucose. GDP-L-fucose + NADP+ <=> GDP-4-dehydro-6-deoxy-D-mannose + NADPH + H+ (R05692, EC 1.1.1.271). Catalysed by GDP-L-fucose synthase: HPPC_00210.

GDP-DDmanHep biosynthesis, sedoheptulose-7P => GDP-DDmanHep (module M01028, partly present)
1. Sedoheptulose 7-phosphate <=> D-glycero-alpha-D-manno-Heptose 7-phosphate (R09769, EC 5.3.1.28). Catalysed by D-sedoheptulose 7-phosphate isomerase: HPPC_04330.
2. D-glycero-alpha-D-manno-Heptose 7-phosphate => D-glycero-alpha-D-manno-Heptose 1,7-bisphosphate. Reaction R09770. No gene is listed for this step.
3. D-glycero-alpha-D-manno-Heptose 1,7-bisphosphate => D-glycero-alpha-D-manno-Heptose 1-phosphate. D-glycero-alpha-D-manno-Heptose 1,7-bisphosphate + H2O <=> D-glycero-alpha-D-manno-Heptose 1-phosphate + Orthophosphate (R09771, EC 3.1.3.83). Catalysed by D-glycero-D-manno-heptose 1,7-bisphosphate phosphatase: HPPC_04345.
4. D-glycero-alpha-D-manno-Heptose 1-phosphate => GDP-D-glycero-alpha-D-manno-heptose. Reaction R09772. No gene is listed for this step.

Further reactions
* UDP-N-acetyl-2-amino-2-deoxy-D-glucuronate => UDP-2-acetamido-2-deoxy-alpha-D-ribo-hex-3-uluronate. UDP-N-acetyl-2-amino-2-deoxy-D-glucuronate + NAD+ <=> UDP-2-acetamido-2-deoxy-alpha-D-ribo-hex-3-uluronate + NADH + H+ (R10140, EC 1.1.1.335). Catalysed by UDP-N-acetyl-2-amino-2-deoxyglucuronate dehydrogenase: HPPC_03400.
* D-Mannose 1-phosphate <=> GDP-mannose. GTP + D-Mannose 1-phosphate <=> Diphosphate + GDP-mannose (R00885, EC 2.7.7.13). Catalysed by mannose-1-phosphate guanylyltransferase: HPPC_00200.
* D-Glucose 1-phosphate <=> UDP-glucose. UTP + D-Glucose 1-phosphate <=> Diphosphate + UDP-glucose (R00289, EC 2.7.7.9). Catalysed by UTP--glucose-1-phosphate uridylyltransferase: HPPC_03560.
* N-Acetyl-alpha-D-glucosamine 1-phosphate => UDP-N-acetyl-alpha-D-glucosamine. UTP + N-Acetyl-alpha-D-glucosamine 1-phosphate <=> Diphosphate + UDP-N-acetyl-alpha-D-glucosamine (R00416, EC 2.7.7.23). Catalysed by bifunctional UDP-N-acetylglucosamine pyrophosphorylase / glucosamine-1-phosphate N-acetyltransferase: glmU (HPPC_03380).

Compounds on the reference map, across all species
UDP-glucose; UDP-N-acetyl-alpha-D-glucosamine; GDP-mannose; D-Glucose 1-phosphate; CMP-N-acetylneuraminate; UDP-glucuronate; D-Ribulose 5-phosphate; UDP-N-acetyl-D-galactosamine; N-Acetylneuraminate; D-Mannose 6-phosphate; GDP-L-fucose; CDP-glucose; D-Mannose 1-phosphate; N-Acetyl-D-mannosamine; dTDP-4-dehydro-beta-L-rhamnose; dTDP-glucose; Ferricytochrome b5; Ferrocytochrome b5; D-Arabinose 5-phosphate; UDP-N-acetyl-D-mannosamine; 3-Deoxy-D-manno-octulosonate; CDP-4-dehydro-6-deoxy-D-glucose; GDP-4-dehydro-6-deoxy-D-mannose; CDP-abequose; UDP-L-rhamnose; UDP-L-iduronate; GDP-6-deoxy-D-talose; GDP-6-deoxy-D-mannose; dTDP-6-deoxy-beta-L-talose; dTDP-L-rhamnose; N-Glycoloyl-neuraminate; CDP-3,6-dideoxy-D-glucose; CDP-3,6-dideoxy-D-mannose; CMP-N-glycoloylneuraminate; UDP-4-dehydro-6-deoxy-D-glucose; CMP-3-deoxy-D-manno-octulosonate; N-Acetyl-D-mannosamine 6-phosphate; dTDP-4-amino-4,6-dideoxy-D-glucose; CDP-4-dehydro-3,6-dideoxy-D-glucose; dTDP-4-amino-4,6-dideoxy-D-galactose; 3-Deoxy-D-manno-octulosonate 8-phosphate; N-Acetyl-alpha-D-glucosamine 1-phosphate; UDP-N-acetyl-2-amino-2-deoxy-D-glucuronate; UDP-2-acetamido-4-dehydro-2,6-dideoxyglucose; UDP-2-acetamido-4-amino-2,4,6-trideoxy-alpha-D-glucose; Sedoheptulose 7-phosphate; dTDP-4-acetamido-4,6-dideoxy-D-glucose; UDP-N-acetyl-D-mannosaminouronate; N-Acetylneuraminate 9-phosphate; ADP-D-glycero-beta-D-manno-heptose; ADP-L-glycero-beta-D-manno-heptose; dTDP-D-fucose; D-glycero-beta-D-manno-Heptose 7-phosphate; D-glycero-beta-D-manno-Heptose 1-phosphate; D-glycero-beta-D-manno-Heptose 1,7-bisphosphate; dTDP-4-oxo-6-deoxy-D-glucose; dTDP-3-oxo-6-deoxy-D-glucose; dTDP-3-amino-3,6-dideoxy-D-glucose; UDP-N-acetyl-D-galactosaminuronic acid; UDP-L-Ara4N; UDP-L-Ara4FN; UDP-L-Ara4O; Undecaprenyl phosphate alpha-L-Ara4FN; Undecaprenyl phosphate alpha-L-Ara4N; CDP-4-dehydro-3,6-dideoxy-D-glucose epimer; CDP-ascarylose; UDP-4-keto-rhamnose; UDP-2,3-diacetamido-2,3-dideoxy-alpha-D-glucuronate; UDP-2,3-diacetamido-2,3-dideoxy-alpha-D-mannuronate; UDP-2-acetamido-2,6-dideoxy-beta-L-arabino-hexos-4-ulose; D-glycero-alpha-D-manno-Heptose 7-phosphate; D-glycero-alpha-D-manno-Heptose 1,7-bisphosphate; D-glycero-alpha-D-manno-Heptose 1-phosphate; GDP-D-glycero-alpha-D-manno-heptose; dTDP-3-amino-3,6-dideoxy-alpha-D-galactopyranose; dTDP-3-dehydro-6-deoxy-alpha-D-galactopyranose; UDP-4-amino-4,6-dideoxy-N-acetyl-beta-L-altrosamine; UDP-2,4-bis(acetamido)-2,4,6-trideoxy-beta-L-altropyranose; 2,4-Bis(acetamido)-2,4,6-trideoxy-beta-L-altropyranose; Pseudaminic acid; CMP-pseudaminic acid; dTDP-3-acetamido-3,6-dideoxy-alpha-D-galactopyranose; UDP-N,N'-diacetylbacillosamine; UDP-2-acetamido-3-amino-2,3-dideoxy-alpha-D-glucuronate; UDP-2-acetamido-2-deoxy-alpha-D-ribo-hex-3-uluronate; dTDP-4-acetamido-4,6-dideoxy-alpha-D-galactose; N,N'-Diacetyllegionaminate; CMP-N,N'-diacetyllegionaminate; 2,4-Diacetamido-2,4,6-trideoxy-D-mannopyranose; GDP-4-dehydro-3,6-dideoxy-alpha-D-mannose; GDP-beta-L-colitose; GDP-4-amino-4,6-dideoxy-alpha-D-mannose; GDP-4-acetamido-4,6-dideoxy-alpha-D-mannose; dTDP-alpha-D-fucofuranose; UDP-2-acetamido-2,6-dideoxy-beta-L-talose; UDP-2-acetamido-2,6-dideoxy-beta-L-lyxo-4-hexulose; UDP-N-acetyl-beta-L-fucosamine; 3-Deoxy-D-glycero-D-galacto-non-2-ulopyranosonate; 3-Deoxy-D-glycero-D-galacto-non-2-ulopyranosonate 9-phosphate; CMP-3-deoxy-D-glycero-D-galacto-non-2-ulopyranosonate; UDP-2-acetamido-2-deoxy-alpha-D-galacturonamide; UDP-2,3-dideoxy-2-acetamido-3-acetamidino-alpha-D-mannuronic acid; UDP-2-acetamido-4-(D-alanylamino)-2,4,6-trideoxy-alpha-D-glucopyranose; UDP-2-acetamido-4-(D-alanylamino)-2,4,6-trideoxy-alpha-D-mannopyranose; 2-Acetamido-4-(D-alanylamino)-2,4,6-trideoxy-D-mannopyranose; 5-N-Acetyl-7-N-(D-alanyl)-legionaminic acid; CMP-5-N-acetyl-7-N-(D-alanyl)-legionaminic acid; UDP-2,4-diacetamido-2,4,6-trideoxy-beta-L-idose; UDP-2,4-diacetamido-2,4,6-trideoxy-beta-L-gulose; 2,4-Diacetamido-2,4,6-trideoxy-beta-L-gulose; 5,7-Diacetamido-3,5,7,9-tetradeoxy-L-glycero-D-galacto-non-2-ulosonic acid; CMP-5,7-diacetamido-3,5,7,9-tetradeoxy-L-glycero-D-galacto-non-2-ulosonic acid; dTDP-3-acetamido-3,6-dideoxy-alpha-D-glucose; UDP-2-acetamido-2,6-dideoxy-beta-L-mannose; UDP-2-acetamido-2,6-dideoxy-beta-L-glucose; UDP-2-acetamido-2,6-dideoxy-alpha-D-galactose; UDP-2-acetamido-2,6-dideoxy-alpha-D-glucose; UDP-2,6-dideoxy-2-acetamidino-beta-L-galactose; UDP-4-amino-4,6-dideoxy-N-acetyl-beta-L-idosamine; GDP-N-formyl-alpha-D-perosamine; UDP-2-acetamido-4-amino-2,4,6-trideoxy-D-galactose; UDP-2-acetamido-2-deoxy-L-altruronic acid; UDP-N-acetyl-alpha-D-xylosamine; UDP-yelosamine

Modules complete in this genome
* CMP-KDO biosynthesis, ribulose-5P => CMP-KDO (M00063)
* ADP-LDmanHep biosynthesis, sedoheptulose-7P => ADP-LDmanHep (M00064)
* GDP-L-Fuc biosynthesis, GDP-Man => GDP-L-Fuc (M01016)
* CMP-Pse5Ac7Ac biosynthesis, UDP-GlcNAc => CMP-Pse5Ac7Ac (M01007)

Related pathways
* Pentose phosphate pathway; Fructose and mannose metabolism; Amino sugar and nucleotide sugar metabolism; Lipopolysaccharide biosynthesis
